# Tetrahydromonapterin Biosynthesis (PW685851)

Organism: Escherichia coli (strain ATCC 55124 / KO11)
Category: Metabolic
Propagated by homology from PW002043

## Summary
This pathway demonstrates the biosynthesis of tetrahydromonapterin in E.coli. However, it is still unclear about biological role of tetrahydromonapterin. GTP cyclohydrolase 1 generates formic acid and 7,8-dihydroneopterin 3'-triphosphate with cofactor GTP and water. 7,8-dihydroneopterin 3'-triphosphate is converted to dihydromonapterin-triphosphate by d-erythro-7,8-dihydroneopterin triphosphate epimerase (folX). Later, dihydromonapterin-triphosphate is hydroxylated to dihydromethysticin, and eventually form tetrahydromonapterin via dihydromonapterin reductase (folM) with cofactor NADPH.